PORPHYRIN METABOLISM in an organism or community that the file does not name
Subsystem of reduced_model_CF_WT_P2_Bio143 (LewisLabUCSD/iCHO3K), a genome-scale metabolic model of an organism or community that the file does not name. It holds 15 reactions and 15 genes.

reaction | equation | compartment | EC | gene rule | PMID
5-Aminolevulinate mitochondrial transport | 5-amino-4-oxopentanoate [cytosol] <=> 5-amino-4-oxopentanoate [mitochondrion] | several | - | Slc25a38 | -
Fe(III) reduction (ascorbate) | l-ascorbate + 2 iron (fe3+) => 2 H+ + dehydroascorbate + 2 iron (fe2+) | extracellular space | - | LOC100767807 | -
Heme oxygenase 1 | 5 H+ + 3 o2 + 3 NADPH + protoheme c34h30fen4o4 => 3 h2o + 3 NADP+ + carbon monoxide + biliverdin cytosol + iron (fe2+) | cytosol | 1.14.99.3 | Hmox1 or Hmox2 | -
Nad(p)h biliverdin reductase | H+ + NADPH + biliverdin cytosol => NADP+ + bilirubin cytosol | cytosol | 1.3.1.24 | Blvrb or Blvra | -
Nadh biliverdin reductase | H+ + NADH + biliverdin cytosol => NAD+ + bilirubin cytosol | cytosol | 1.3.1.24 | Blvrb or Blvra | -
porphobilinogen synthase | 2 5-amino-4-oxopentanoate => H+ + 2 h2o + porphobilinogen | cytosol | 4.2.1.24 | Alad | -
hydroxymethylbilane synthase | h2o + 4 porphobilinogen => 4 ammonium + hydroxymethylbilane | cytosol | 2.5.1.61, 4.3.1.8 | Hmbs | -
uroporphyrinogen-III synthase | hydroxymethylbilane => h2o + uroporphyrinogen iii | cytosol | 4.2.1.75 | Uros | -
uroporphyrinogen decarboxylase (uroporphyrinogen III) | 4 H+ + uroporphyrinogen iii => 4 co2 + coproporphyrinogen iii | cytosol | 4.1.1.37 | Urod | -
coproporphyrinogen oxidase (O2 required) | 2 H+ + o2 + coproporphyrinogen iii => 2 h2o + 2 co2 + protoporphyrinogen ix | cytosol | 1.3.3.3 | Cpox | -
GAUGE-R03222 | 3 o2 + protoporphyrinogen ix <=> 3 hydrogen peroxide + protoporphyrin | cytosol | - | Ppox | -
protoporphyrinogen IX mitochondrial transport | protoporphyrinogen ix [cytosol] <=> protoporphyrinogen ix [mitochondrion] | several | - | Tmem14c | -
protoporphyrinogen oxidase, mitochondrial | 3 o2 + 2 protoporphyrinogen ix => 6 h2o + 2 protoporphyrin | mitochondrion | 1.3.3.4 | Ppox | -
Ferrochelatase, mitochondrial | iron (fe2+) + protoporphyrin => 2 H+ + protoheme c34h30fen4o4 | mitochondrion | 4.99.1.1 | Fech | -
NADH:cob(III)alamine oxidoreductase | H+ + NADH + 2 aquacob(iii)alamin => 2 h2o + NAD+ + 2 cob ii alamin c62h88con13o14p | cytosol | 1.16.1.3 | Mtrr | -